Pathway: Carbon metabolism - Prosthecochloris sp. HL-130-GSB
KEGG pathway prs01200
Organism: Prosthecochloris sp. HL-130-GSB (Prokaryotes > Bacteria > Chlorobiota > Prosthecochloris)
Projected from a reference pathway through KEGG orthologs, so not all of it need apply to this organism.
Class: Pathway map

Carbon metabolism is the most basic aspect of life. This map presents an overall view of central carbon metabolism, where the number of carbons is shown for each compound denoted by a circle, excluding a cofactor (CoA, CoM, THF, or THMPT) that is replaced by an asterisk. The map contains carbon utilization pathways of glycolysis (map00010), pentose phosphate pathway (map00030), and citrate cycle (map00020), and six known carbon fixation pathways (map00710 and map00720) as well as some pathways of methane metabolism (map00680). The six carbon fixation pathways are: (1) reductive pentose phosphate cycle (Calvin cycle) in plants and cyanobacteria that perform oxygenic photosynthesis, (2) reductive citrate cycle in photosynthetic green sulfur bacteria and some chemolithoautotrophs, (3) 3-hydroxypropionate bi-cycle in photosynthetic green nonsulfur bacteria, two variants of 4-hydroxybutyrate pathways in Crenarchaeota called (4) hydroxypropionate-hydroxybutyrate cycle and (5) dicarboxylate-hydroxybutyrate cycle, and (6) reductive acetyl-CoA pathway in methanogenic bacteria.

## Pentose phosphate pathway (Pentose phosphate cycle) (module M00004, complete in this genome)
1. beta-D-Glucose 6-phosphate => D-Glucono-1,5-lactone 6-phosphate. beta-D-Glucose 6-phosphate + NADP+ <=> D-Glucono-1,5-lactone 6-phosphate + NADPH + H+ (R02736, EC 1.1.1.363, 1.1.1.49). Catalysed by glucose-6-phosphate 1-dehydrogenase: B9H02_09565. Alternatively: beta-D-Glucose 6-phosphate + NAD+ <=> D-Glucono-1,5-lactone 6-phosphate + NADH + H+ (R10907, EC 1.1.1.363). Catalysed by glucose-6-phosphate 1-dehydrogenase: B9H02_09565.
2. D-Glucono-1,5-lactone 6-phosphate => 6-Phospho-D-gluconate. D-Glucono-1,5-lactone 6-phosphate + H2O <=> 6-Phospho-D-gluconate (R02035, EC 3.1.1.31). Catalysed by 6-phosphogluconolactonase: B9H02_09560.
3. 6-Phospho-D-gluconate => D-Ribulose 5-phosphate. 6-Phospho-D-gluconate + NADP+ <=> D-Ribulose 5-phosphate + CO2 + NADPH + H+ (R01528, EC 1.1.1.44). Catalysed by 6-phosphogluconate dehydrogenase: B9H02_09570. Alternatively: 6-Phospho-D-gluconate + NAD+ <=> D-Ribulose 5-phosphate + CO2 + NADH + H+ (R10221, EC 1.1.1.343). Catalysed by 6-phosphogluconate dehydrogenase: B9H02_09570.
4. D-Ribulose 5-phosphate <=> D-Xylulose 5-phosphate (R01529, EC 5.1.3.1). Catalysed by ribulose-phosphate 3-epimerase: B9H02_02285.
5. From the product of step 3: D-Ribulose 5-phosphate <=> D-Ribose 5-phosphate. D-Ribose 5-phosphate <=> D-Ribulose 5-phosphate (R01056, EC 5.3.1.6). Catalysed by ribose 5-phosphate isomerase B: B9H02_06165.
6. D-Ribose 5-phosphate + D-Xylulose 5-phosphate <=> Sedoheptulose 7-phosphate + D-Glyceraldehyde 3-phosphate. Sedoheptulose 7-phosphate + D-Glyceraldehyde 3-phosphate <=> D-Ribose 5-phosphate + D-Xylulose 5-phosphate (R01641, EC 2.2.1.1). Catalysed by transketolase: B9H02_04735, B9H02_06710, B9H02_09555.
7. Sedoheptulose 7-phosphate + D-Glyceraldehyde 3-phosphate <=> D-Erythrose 4-phosphate + D-Fructose 6-phosphate (R08575, EC 2.2.1.2). Catalysed by transaldolase: B9H02_10955.
8. D-Erythrose 4-phosphate + D-Xylulose 5-phosphate <=> D-Fructose 6-phosphate + D-Glyceraldehyde 3-phosphate. D-Fructose 6-phosphate + D-Glyceraldehyde 3-phosphate <=> D-Erythrose 4-phosphate + D-Xylulose 5-phosphate (R01067, EC 2.2.1.1). Catalysed by transketolase: B9H02_04735, B9H02_06710, B9H02_09555.
9. D-Fructose 6-phosphate <=> alpha-D-Glucose 6-phosphate. alpha-D-Glucose 6-phosphate <=> D-Fructose 6-phosphate (R13199, EC 5.3.1.9). Catalysed by glucose-6-phosphate isomerase: B9H02_04910.
10. alpha-D-Glucose 6-phosphate <=> beta-D-Glucose 6-phosphate (R02739, EC 5.3.1.9). Catalysed by glucose-6-phosphate isomerase: B9H02_04910.

## Citrate cycle, first carbon oxidation, oxaloacetate => 2-oxoglutarate (module M00010, complete in this genome)
1. Oxaloacetate + Acetyl-CoA <=> Citrate. Citrate + CoA <=> Acetyl-CoA + H2O + Oxaloacetate (R00351, EC 2.3.3.1). Catalysed by citrate synthase: B9H02_09400.
2. Citrate => Isocitrate. Citrate <=> cis-Aconitate + H2O (R01325, EC 4.2.1.3). Catalysed by aconitate hydratase: B9H02_10910; aconitate hydratase 2 / 2-methylisocitrate dehydratase: B9H02_08110. Then: Isocitrate <=> cis-Aconitate + H2O (R01900, EC 4.2.1.3). Catalysed by aconitate hydratase: B9H02_10910; aconitate hydratase 2 / 2-methylisocitrate dehydratase: B9H02_08110. Alternatively: Citrate <=> Isocitrate (R01324, EC 4.2.1.3). Catalysed by aconitate hydratase: B9H02_10910; aconitate hydratase 2 / 2-methylisocitrate dehydratase: B9H02_08110.
3. Isocitrate => 2-Oxoglutarate. Isocitrate + NADP+ <=> Oxalosuccinate + NADPH + H+ (R01899, EC 1.1.1.42). Catalysed by isocitrate dehydrogenase: B9H02_03320. Then: Oxalosuccinate <=> 2-Oxoglutarate + CO2 (R00268, EC 1.1.1.42). Catalysed by isocitrate dehydrogenase: B9H02_03320. Alternatively: Isocitrate + NADP+ <=> 2-Oxoglutarate + CO2 + NADPH + H+ (R00267, EC 1.1.1.42). Catalysed by isocitrate dehydrogenase: B9H02_03320.

## Reductive pentose phosphate cycle (Calvin cycle) (module M00165, partly present)
1. CO2 + D-Ribulose 1,5-bisphosphate => 3-Phospho-D-glycerate. D-Ribulose 1,5-bisphosphate + CO2 + H2O <=> 2 3-Phospho-D-glycerate (R00024, EC 4.1.1.39). Catalysed by ribulose-bisphosphate carboxylase large chain: B9H02_09050.
2. 3-Phospho-D-glycerate <=> 3-Phospho-D-glyceroyl phosphate. ATP + 3-Phospho-D-glycerate <=> ADP + 3-Phospho-D-glyceroyl phosphate (R01512, EC 2.7.2.3). Catalysed by phosphoglycerate kinase: B9H02_11175.
3. 3-Phospho-D-glyceroyl phosphate <=> D-Glyceraldehyde 3-phosphate. D-Glyceraldehyde 3-phosphate + Orthophosphate + NAD+ <=> 3-Phospho-D-glyceroyl phosphate + NADH + H+ (R01061, EC 1.2.1.12). Catalysed by glyceraldehyde 3-phosphate dehydrogenase (phosphorylating): B9H02_03825.
4. D-Glyceraldehyde 3-phosphate <=> Glycerone phosphate (R01015, EC 5.3.1.1). Catalysed by triosephosphate isomerase (TIM): B9H02_03915.
5. D-Glyceraldehyde 3-phosphate + Glycerone phosphate <=> D-Fructose 1,6-bisphosphate. D-Fructose 1,6-bisphosphate <=> Glycerone phosphate + D-Glyceraldehyde 3-phosphate (R01068, EC 4.1.2.13). Catalysed by fructose-bisphosphate aldolase, class II: B9H02_06150.
6. D-Fructose 1,6-bisphosphate => D-Fructose 6-phosphate. D-Fructose 1,6-bisphosphate + H2O <=> D-Fructose 6-phosphate + Orthophosphate (R00762, EC 3.1.3.11). Catalysed by fructose-1,6-bisphosphatase I: B9H02_03335.
7. D-Fructose 6-phosphate + D-Glyceraldehyde 3-phosphate <=> D-Erythrose 4-phosphate + D-Xylulose 5-phosphate. Reaction R01067 (B9H02_04735, B9H02_06710, B9H02_09555), as in step 8 of module M00004.
8. D-Erythrose 4-phosphate + Glycerone phosphate => Sedoheptulose 1,7-bisphosphate. Sedoheptulose 1,7-bisphosphate <=> Glycerone phosphate + D-Erythrose 4-phosphate (R01829, EC 4.1.2.13). Catalysed by fructose-bisphosphate aldolase, class II: B9H02_06150.
9. From the product of step 7: D-Erythrose 4-phosphate + D-Fructose 6-phosphate <=> Sedoheptulose 7-phosphate + D-Glyceraldehyde 3-phosphate. Reaction R08575 (B9H02_10955), as in step 7 of module M00004.
10. From the product of step 8: Sedoheptulose 1,7-bisphosphate => Sedoheptulose 7-phosphate. Reaction R01845. No gene is listed for this step.
11. Sedoheptulose 7-phosphate + D-Glyceraldehyde 3-phosphate <=> D-Ribose 5-phosphate + D-Xylulose 5-phosphate. Reaction R01641 (B9H02_04735, B9H02_06710, B9H02_09555), as in step 6 of module M00004.
12. D-Ribose 5-phosphate <=> D-Ribulose 5-phosphate. Reaction R01056 (B9H02_06165), as in step 5 of module M00004.
13. From the product of step 11: D-Xylulose 5-phosphate <=> D-Ribulose 5-phosphate. Reaction R01529 (B9H02_02285), as in step 4 of module M00004.
14. D-Ribulose 5-phosphate => D-Ribulose 1,5-bisphosphate. Reaction R01523. No gene is listed for this step.

## Reductive citrate cycle (Arnon-Buchanan cycle) (module M00173, partly present)
1. Acetyl-CoA <=> Pyruvate. 2 Reduced ferredoxin + Acetyl-CoA + CO2 + 2 H+ <=> 2 Oxidized ferredoxin + Pyruvate + CoA (R01196, EC 1.2.7.1, 1.2.7.11). Catalysed by 2-oxoglutarate/2-oxoacid ferredoxin oxidoreductase subunit alpha: B9H02_01365, B9H02_04430; 2-oxoglutarate/2-oxoacid ferredoxin oxidoreductase subunit beta: B9H02_01360, B9H02_04435; pyruvate-ferredoxin/flavodoxin oxidoreductase: B9H02_02450. Alternatively: Pyruvate + CoA + Oxidized flavodoxin <=> Acetyl-CoA + CO2 + Reduced flavodoxin (R10866, EC 1.2.8.1). Catalysed by pyruvate-ferredoxin/flavodoxin oxidoreductase: B9H02_02450.
2. Pyruvate => Phosphoenolpyruvate. ATP + Pyruvate + Orthophosphate <=> AMP + Phosphoenolpyruvate + Diphosphate (R00206, EC 2.7.9.1). Catalysed by pyruvate, orthophosphate dikinase: B9H02_02215.
3. Phosphoenolpyruvate => Oxaloacetate. Reaction R00345. No gene is listed for this step.
- Alternative to steps 2-3: Pyruvate => Oxaloacetate. ATP + Pyruvate + HCO3- <=> ADP + Orthophosphate + Oxaloacetate (R00344, EC 6.4.1.1). Catalysed by pyruvate carboxylase subunit B: B9H02_06585.
4. Oxaloacetate <=> (S)-Malate. (S)-Malate + NAD+ <=> Oxaloacetate + NADH + H+ (R00342, EC 1.1.1.37). Catalysed by malate dehydrogenase: B9H02_03705.
5. (S)-Malate <=> Fumarate. (S)-Malate <=> Fumarate + H2O (R01082, EC 4.2.1.2). Catalysed by fumarate hydratase, class II: B9H02_06655.
6. Fumarate <=> Succinate. Quinone + Succinate <=> Hydroquinone + Fumarate (R02164, EC 1.3.5.1). Catalysed by succinate dehydrogenase iron-sulfur subunit: B9H02_01115, B9H02_07640; succinate dehydrogenase cytochrome b subunit: B9H02_01120, B9H02_11080; succinate dehydrogenase membrane anchor subunit: B9H02_11075.
7. Succinate <=> Succinyl-CoA. ATP + Succinate + CoA <=> ADP + Orthophosphate + Succinyl-CoA (R00405, EC 6.2.1.5). Catalysed by succinyl-CoA synthetase alpha subunit: B9H02_01905; succinyl-CoA synthetase beta subunit: B9H02_02845.
8. Succinyl-CoA <=> 2-Oxoglutarate. 2 Reduced ferredoxin + Succinyl-CoA + CO2 + 2 H+ <=> 2 Oxidized ferredoxin + 2-Oxoglutarate + CoA (R01197, EC 1.2.7.11, 1.2.7.3). Catalysed by 2-oxoglutarate/2-oxoacid ferredoxin oxidoreductase subunit alpha: B9H02_01365, B9H02_04430; 2-oxoglutarate/2-oxoacid ferredoxin oxidoreductase subunit beta: B9H02_01360, B9H02_04435.
9. 2-Oxoglutarate <=> Isocitrate. Reaction R00267 (B9H02_03320), as in step 3 of module M00010.
10. Isocitrate => cis-Aconitate. Reaction R01900 (B9H02_10910, B9H02_08110), as in step 2 of module M00010.
11. cis-Aconitate => Citrate. Reaction R01325 (B9H02_10910, B9H02_08110), as in step 2 of module M00010.
12. Citrate => (3S)-Citryl-CoA. Reaction R01322. No gene is listed for this step.
13. (3S)-Citryl-CoA => Oxaloacetate + Acetyl-CoA. Reaction R00354. No gene is listed for this step.
- Alternative to steps 12-13: Citrate <=> Acetyl-CoA. ATP + Citrate + CoA <=> ADP + Orthophosphate + Acetyl-CoA + Oxaloacetate (R00352, EC 2.3.3.8). Catalysed by ATP-citrate lyase alpha-subunit: B9H02_05935; ATP-citrate lyase beta-subunit: B9H02_05945.

## Glycolysis (Embden-Meyerhof pathway), glucose => pyruvate (module M00001, partly present)
1. alpha-D-Glucose => alpha-D-Glucose 6-phosphate. ATP + alpha-D-Glucose <=> ADP + alpha-D-Glucose 6-phosphate (R01786, EC 2.7.1.2). Catalysed by glucokinase: B9H02_10035.
2. alpha-D-Glucose 6-phosphate <=> D-Fructose 6-phosphate. Reaction R13199 (B9H02_04910), as in step 9 of module M00004.
3. D-Fructose 6-phosphate => D-Fructose 1,6-bisphosphate. ATP + D-Fructose 6-phosphate <=> ADP + D-Fructose 1,6-bisphosphate (R00756, EC 2.7.1.11). Catalysed by 6-phosphofructokinase 1: B9H02_02545.
4. D-Fructose 1,6-bisphosphate <=> Glycerone phosphate + D-Glyceraldehyde 3-phosphate. Reaction R01068 (B9H02_06150), as in step 5 of module M00165.
5. Glycerone phosphate <=> D-Glyceraldehyde 3-phosphate. Reaction R01015 (B9H02_03915), as in step 4 of module M00165.
6. D-Glyceraldehyde 3-phosphate <=> 3-Phospho-D-glyceroyl phosphate. Reaction R01061 (B9H02_03825), as in step 3 of module M00165.
7. 3-Phospho-D-glyceroyl phosphate <=> 3-Phospho-D-glycerate. Reaction R01512 (B9H02_11175), as in step 2 of module M00165.
8. 3-Phospho-D-glycerate <=> 2-Phospho-D-glycerate. 2-Phospho-D-glycerate <=> 3-Phospho-D-glycerate (R01518, EC 5.4.2.11). Catalysed by 2,3-bisphosphoglycerate-dependent phosphoglycerate mutase: B9H02_02865.
9. 2-Phospho-D-glycerate <=> Phosphoenolpyruvate. 2-Phospho-D-glycerate <=> Phosphoenolpyruvate + H2O (R00658, EC 4.2.1.11). Catalysed by enolase 1/2/3: B9H02_01255.
10. Phosphoenolpyruvate => Pyruvate. Reaction R00200. No gene is listed for this step.

## Glycine cleavage system (module M00621, partly present)
1. Glycine + Lipoylprotein <=> [Protein]-S8-aminomethyldihydrolipoyllysine + CO2 (R03425, EC 1.4.4.2). Catalysed by glycine cleavage system P protein (glycine dehydrogenase) subunit 1: B9H02_02465; glycine cleavage system P protein (glycine dehydrogenase) subunit 2: B9H02_00770.
2. [Protein]-S8-aminomethyldihydrolipoyllysine + Tetrahydrofolate <=> Dihydrolipoylprotein + 5,10-Methylenetetrahydrofolate + Ammonia (R04125, EC 2.1.2.10). Catalysed by glycine cleavage system T protein (aminomethyltransferase): B9H02_09130.
3. Dihydrolipoylprotein => Lipoylprotein. Reaction R03815. No gene is listed for this step.
4. From the substrate of step 2: Glycine + Tetrahydrofolate => Ammonia + 5,10-Methylenetetrahydrofolate. Glycine + Tetrahydrofolate + NAD+ <=> 5,10-Methylenetetrahydrofolate + Ammonia + CO2 + NADH + H+ (R01221, EC 1.4.1.27). Catalysed by glycine cleavage system P protein (glycine dehydrogenase) subunit 1: B9H02_02465; glycine cleavage system P protein (glycine dehydrogenase) subunit 2: B9H02_00770; glycine cleavage system T protein (aminomethyltransferase): B9H02_09130; glycine cleavage system H protein: B9H02_02460.

## Further reactions
- Acetyl-CoA => Malonyl-CoA. ATP + Acetyl-CoA + HCO3- <=> ADP + Orthophosphate + Malonyl-CoA (R00742, EC 6.4.1.2). Catalysed by acetyl-CoA carboxylase, biotin carboxylase subunit: B9H02_01335; acetyl-CoA carboxylase carboxyl transferase subunit alpha: B9H02_01355; acetyl-CoA carboxylase carboxyl transferase subunit beta: B9H02_09240; acetyl-CoA carboxylase biotin carboxyl carrier protein: B9H02_01340.
- (S)-Methylmalonyl-CoA => (R)-Methylmalonyl-CoA. (R)-Methylmalonyl-CoA <=> (S)-Methylmalonyl-CoA (R02765, EC 5.1.99.1). Catalysed by methylmalonyl-CoA/ethylmalonyl-CoA epimerase: B9H02_06730.
- (2S)-Ethylmalonyl-CoA <=> (2R)-Ethylmalonyl-CoA (R09979, EC 5.1.99.1). Catalysed by methylmalonyl-CoA/ethylmalonyl-CoA epimerase: B9H02_06730.
- D-Ribulose 1,5-bisphosphate => 2-Phosphoglycolate + 3-Phospho-D-glycerate. D-Ribulose 1,5-bisphosphate + Oxygen <=> 3-Phospho-D-glycerate + 2-Phosphoglycolate (R03140, EC 4.1.1.39). Catalysed by ribulose-bisphosphate carboxylase large chain: B9H02_09050.
- Glycine => L-Serine. 5,10-Methylenetetrahydrofolate + Glycine + H2O <=> Tetrahydrofolate + L-Serine (R00945, EC 2.1.2.1). Catalysed by glycine hydroxymethyltransferase: glyA (B9H02_02730).
- Acetate => Acetyl-CoA. ATP + Acetate + CoA <=> AMP + Diphosphate + Acetyl-CoA (R00235, EC 6.2.1.1). Catalysed by acetyl-CoA synthetase: B9H02_02345.
- 10-Formyltetrahydrofolate => 5,10-Methenyltetrahydrofolate. 5,10-Methenyltetrahydrofolate + H2O <=> 10-Formyltetrahydrofolate + H+ (R01655, EC 3.5.4.9). Catalysed by methylenetetrahydrofolate dehydrogenase (NADP+) / methenyltetrahydrofolate cyclohydrolase: B9H02_05655.
- 5,10-Methenyltetrahydrofolate => 5,10-Methylenetetrahydrofolate. 5,10-Methylenetetrahydrofolate + NADP+ <=> 5,10-Methenyltetrahydrofolate + NADPH (R01220, EC 1.5.1.5). Catalysed by methylenetetrahydrofolate dehydrogenase (NADP+) / methenyltetrahydrofolate cyclohydrolase: B9H02_05655.
- 5,10-Methylenetetrahydrofolate => 5-Methyltetrahydrofolate. 5-Methyltetrahydrofolate + NAD+ <=> 5,10-Methylenetetrahydrofolate + NADH + H+ (R07168, EC 1.5.1.54). Catalysed by methylenetetrahydrofolate reductase (NADH): B9H02_04200.
- O-Phospho-L-serine => L-Serine. O-Phospho-L-serine + H2O <=> L-Serine + Orthophosphate (R00582, EC 3.1.3.3). Catalysed by phosphoserine phosphatase: B9H02_01425.
- L-Serine => O-Acetyl-L-serine. L-Serine + Acetyl-CoA <=> O-Acetyl-L-serine + CoA (R00586, EC 2.3.1.30). Catalysed by serine O-acetyltransferase: B9H02_03950.
- D-Ribose 5-phosphate <=> 5-Phospho-alpha-D-ribose 1-diphosphate. ATP + D-Ribose 5-phosphate <=> AMP + 5-Phospho-alpha-D-ribose 1-diphosphate (R01049, EC 2.7.6.1). Catalysed by ribose-phosphate pyrophosphokinase: B9H02_04235.
- (Z)-But-2-ene-1,2,3-tricarboxylate <=> (2S,3R)-3-Hydroxybutane-1,2,3-tricarboxylate. (2S,3R)-3-Hydroxybutane-1,2,3-tricarboxylate <=> (Z)-But-2-ene-1,2,3-tricarboxylate + H2O (R04425, EC 4.2.1.99). Catalysed by aconitate hydratase 2 / 2-methylisocitrate dehydratase: B9H02_08110.
- alpha-D-Glucose 6-phosphate <=> beta-D-Fructose 6-phosphate (R02740, EC 5.3.1.9). Catalysed by glucose-6-phosphate isomerase: B9H02_04910.

## Modules complete in this genome
- Citrate cycle, first carbon oxidation, oxaloacetate => 2-oxoglutarate (M00010)
- Pentose phosphate pathway (Pentose phosphate cycle) (M00004)
- PRPP biosynthesis, ribose-5P => PRPP (M00005)
- Pentose phosphate pathway, oxidative phase, glucose-6P => ribulose-5P (M00006)
- Pentose phosphate pathway, non-oxidative phase, fructose-6P => ribose-5P (M00007)
- Pyruvate oxidation, pyruvate => acetyl-CoA (M00307)
